blankName (saracardoso/Metabolic_Models): Fructose and mannose metabolism
Organism: Homo sapiens
17 reactions and 27 genes.

1. MAR00454, EC 2.7.1.28
   ATP + glyceraldehyde → ADP + GAP + H+  (cytosol)
   Evidence: PMID 12125098 Closed in the default model.

2. MAR04315, EC 1.1.1.14
   D-glucitol + NAD+ → fructose + H+ + NADH  (cytosol)
   Genes: SORD Closed in the default model.

3. MAR04319, EC 2.7.1.1
   ATP + fructose → ADP + fructose-6-phosphate + H+  (cytosol)
   Genes: HKDC1 or HK1 or HK2 or HK3
   Evidence: PMID 16906315, 7061426, 7150652, 8717435 Closed in the default model.

4. MAR04297, EC 2.7.1.105
   ATP + fructose-6-phosphate → ADP + fructose-2,6-bisphosphate + H+  (cytosol)
   Genes: PFKFB4 or PFKFB2 or PFKFB1 or PFKFB3
   Evidence: PMID 7506254, 7688733 Closed in the default model.

5. MAR04706, EC 3.1.3.46, 3.1.3.11
   fructose-2,6-bisphosphate + H2O → fructose-6-phosphate + Pi  (cytosol)
   Genes: TIGAR or DLX4 or PFKFB4 or PFKFB2 or PFKFB1 or PFKFB3
   Evidence: PMID 11245921, 12379646, 15170386, 15581487, 16316985, 2837207 Closed in the default model.

6. MAR04383, EC 5.3.1.8
   fructose-6-phosphate ⇌ mannose-6-phosphate  (cytosol)
   Genes: MPI
   Evidence: PMID 10571009, 12231825, 15033941, 2085314, 7702210, 8381960

7. MAR04385, EC 5.4.2.8
   mannose-6-phosphate → mannose-1-phosphate  (cytosol)
   Genes: POLR3H or PMM1 or PMM2
   Evidence: PMID 10593562, 12889654, 15361947

8. MAR04386, EC 2.7.7.22, 2.7.7.13
   GDP + H+ + mannose-1-phosphate → GDP-mannose + Pi  (cytosol)
   Genes: GMPPA or RNF123 or GMPPB or AMIGO3
   Evidence: PMID 13876695

9. MAR04399, EC 4.2.1.47
   GDP-mannose → GDP-4-dehydro-6-deoxy-D-mannose + H2O  (cytosol)
   Genes: GMDS
   Evidence: PMID 9893952

10. MAR04400, EC 1.1.1.271
   GDP-4-dehydro-6-deoxy-D-mannose + H+ + NADH → GDP-L-fucose + NAD+  (cytosol)
   Genes: GFUS
   Evidence: PMID 10410995, 2428310, 9603974

11. MAR04401, EC 2.7.7.30
   GDP-L-fucose + PPi ⇌ GTP + H+ + L-fucose-1-phosphate  (cytosol)
   Genes: TNNI3K or FPGT or FPGT-TNNI3K
   Evidence: PMID 5646162, 6251080

12. MAR04402, EC 2.7.1.52
   6-deoxy-L-galactose + ATP ⇌ ADP + H+ + L-fucose-1-phosphate  (cytosol)
   Genes: FCSK
   Evidence: PMID 12056818, 12413479

13. MAR08768, EC 1.1.1.271
   GDP-4-dehydro-6-deoxy-D-mannose + H+ + NADPH → GDP-L-fucose + NADP+  (cytosol)
   Genes: GFUS

14. MAR04387, EC 2.7.7.13
   GTP + H+ + mannose-1-phosphate → GDP-mannose + PPi  (cytosol)
   Genes: GMPPA or GMPPB or AMIGO3
   Evidence: PMID 10025667, 8549746, 9451026 Closed in the default model.

15. MAR04316, EC 1.1.1.21
   D-glucitol + NADP+ ⇌ glucose + H+ + NADPH  (cytosol)
   Genes: AKR1B1 or AKR1B10

16. MAR04490, EC 2.7.1.1
   ATP + mannose → ADP + H+ + mannose-6-phosphate  (cytosol)
   Genes: HKDC1 or HK1 or HK2 or HK3
   Evidence: PMID 16906315, 7061426, 7150652, 8717435 Closed in the default model.

17. Aldehyde Reductase, EC 1.1.1.21
   D-glucitol + NAD+ → glucose + H+ + NADH  (cytosol)
   Evidence: PMID 9537432 Closed in the default model.

Genes: PFKFB4, PFKFB2, PFKFB1, PFKFB3, SORD, AKR1B1, AKR1B10, HKDC1, HK1, HK2, HK3, MPI, POLR3H, PMM1, PMM2, GMPPA, RNF123, GMPPB, AMIGO3, GMDS, GFUS, TNNI3K, FPGT, FPGT-TNNI3K, FCSK, TIGAR, DLX4